Pentose and glucuronate interconversions in Helicobacter pylori GAM265BSii
Subsystem of AGORA2 Helicobacter pylori GAM265BSii, a genome-scale metabolic model of Helicobacter pylori GAM265BSii, version 2.01. It holds 5 reactions and 6 genes.
Reactions are grouped by the subsystem they have in other AGORA2 strains.

reaction | equation | compartment | EC | gene rule | PMID
L-arabinose isomerase | L-arabinose <-> L-Ribulose | cytoplasm | 5.3.1.4 | HMPREF1421_RS04050 | -
2-dehydro-3-deoxygluconokinase | 2-Dehydro-3-deoxy-D-gluconate + ATP -> 2-Dehydro-3-deoxy-D-gluconate 6-phosphate + ADP + H+ | cytoplasm | 2.7.1.178, 2.7.1.45 | HMPREF1421_RS05790 | -
D ribose aldose ketose isomerase | D-ribose <-> D-ribulose | cytoplasm | - | HMPREF1421_RS03210 | -
L-ribulose-5-phosphate 3-epimerase | L-Ribulose 5-phosphate <-> L-Xylulose 5-phosphate | cytoplasm | - | 1159049.3.669_38.peg | -
xylose isomerase | aldehydo-D-xylose <-> D-xylulose | cytoplasm | 5.3.1.5 | HMPREF1421_RS10495 or WP_001947309.1 | -